Generated by homology with MetaCyc database (JunGeng/Microbiota-D3): dTDP-L-rhamnose biosynthesis
Organism: Phocaeicola plebeius DSM 17135
4 reactions and 6 genes.

- alpha-D-glucopyranose 1-phosphate + H+ + dTTP => dTDP-alpha-D-glucose + diphosphate in the system. glucose-1-phosphate thymidylyltransferase;dTDP-glucose pyrophosphorylase (EC 2.7.7.24), encoded by rfbA or rfbA.
- dTDP-alpha-D-glucose => dTDP-4-dehydro-6-deoxy-alpha-D-glucopyranose + H2O in the system. dTDP-glucose 4,6-dehydratase;dTDP-D-glucose 4,6-dehydratase;dTDP-glucose-4,6-dehydratase (EC 4.2.1.46), encoded by BACPLE_RS03265 or rfbB.
- dTDP-4-dehydro-6-deoxy-alpha-D-glucopyranose => dTDP-4-dehydro-beta-L-rhamnose in the system. dTDP-4-dehydro-6-deoxy-alpha-D-glucose 3,5-epimerase;dTDP-4-dehydrorhamnose 3,5-epimerase;dTDP-4-keto-6-deoxyglucose 3,5-epimerase;dTDP-4-dehydro-6-deoxy-glucose-3,5-epimerase;dTDP-alpha-L-rhamnose synthase (EC 5.1.3.13), encoded by rfbC or rfbC.
- dTDP-beta-L-rhamnose + NADP+ <=> dTDP-4-dehydro-beta-L-rhamnose + NADPH + H+ in the system. dTDP-4-dehydrorhamnose reductase;dTDP-alpha-L-rhamnose synthase (EC 1.1.1.133), encoded by BACPLE_RS02855 or rfbD.

Genes: rfbA, BACPLE_RS03265, rfbB, BACPLE_RS02855, rfbD, rfbC